Fatty acid metabolism - Kluyvera intermedia
KEGG pathway kie01212
Organism: Kluyvera intermedia (Prokaryotes > Bacteria > Enterobacteria > Kluyvera)
Derived from the reference map by orthology, which does not show that the pathway is active here.
Class: Pathway map

Fatty acid biosynthesis, elongation (module M00083, complete in this genome)
1) Acetyl-[acyl-carrier protein] + Malonyl-[acyl-carrier protein] => Acetoacetyl-[acp]. Acetyl-[acyl-carrier protein] + Malonyl-[acyl-carrier protein] <=> Acetoacetyl-[acp] + CO2 + Acyl-carrier protein (R04355, EC 2.3.1.179, 2.3.1.41). Catalysed by 3-oxoacyl-[acyl-carrier-protein] synthase I: fabB (NCTC12125_00348), NCTC12125_01961; 3-oxoacyl-[acyl-carrier-protein] synthase II: fabF_1 (NCTC12125_01799), fabF_4 (NCTC12125_01965).
2) Acetoacetyl-[acp] => (3R)-3-Hydroxybutanoyl-[acyl-carrier protein]. (3R)-3-Hydroxybutanoyl-[acyl-carrier protein] + NADP+ <=> Acetoacetyl-[acp] + NADPH + H+ (R04533, EC 1.1.1.100). Catalysed by 3-oxoacyl-[acyl-carrier protein] reductase: fabG_1 (NCTC12125_01044), fabG_4 (NCTC12125_01802), fabG_5 (NCTC12125_01964).
3) (3R)-3-Hydroxybutanoyl-[acyl-carrier protein] => But-2-enoyl-[acyl-carrier protein]. (3R)-3-Hydroxybutanoyl-[acyl-carrier protein] <=> But-2-enoyl-[acyl-carrier protein] + H2O (R04428, EC 4.2.1.59). Catalysed by 3-hydroxyacyl-[acyl-carrier protein] dehydratase / trans-2-decenoyl-[acyl-carrier protein] isomerase: fabA (NCTC12125_02011); 3-hydroxyacyl-[acyl-carrier-protein] dehydratase: fabZ (NCTC12125_02844).
4) But-2-enoyl-[acyl-carrier protein] => Butyryl-[acp]. Butyryl-[acp] + NAD+ <=> But-2-enoyl-[acyl-carrier protein] + NADH + H+ (R04429, EC 1.3.1.9). Catalysed by enoyl-[acyl-carrier protein] reductase I: fabI (NCTC12125_01587); enoyl-[acyl-carrier protein] reductase / trans-2-enoyl-CoA reductase (NAD+): NCTC12125_03625. Alternatively: Butyryl-[acp] + NADP+ <=> But-2-enoyl-[acyl-carrier protein] + NADPH + H+ (R04430, EC 1.3.1.10). Catalysed by enoyl-[acyl-carrier protein] reductase I: fabI.
5) Butyryl-[acp] + Malonyl-[acyl-carrier protein] => 3-Oxohexanoyl-[acp]. Butyryl-[acp] + Malonyl-[acyl-carrier protein] <=> 3-Oxohexanoyl-[acp] + CO2 + Acyl-carrier protein (R04952, EC 2.3.1.179, 2.3.1.41). Catalysed by 3-oxoacyl-[acyl-carrier-protein] synthase I: fabB, NCTC12125_01961; 3-oxoacyl-[acyl-carrier-protein] synthase II: fabF_1, fabF_4.
6) 3-Oxohexanoyl-[acp] => (3R)-3-Hydroxyhexanoyl-[acyl-carrier protein]. (3R)-3-Hydroxyhexanoyl-[acyl-carrier protein] + NADP+ <=> 3-Oxohexanoyl-[acp] + NADPH + H+ (R04953, EC 1.1.1.100). Catalysed by 3-oxoacyl-[acyl-carrier protein] reductase: fabG_1, fabG_4, fabG_5.
7) (3R)-3-Hydroxyhexanoyl-[acyl-carrier protein] => trans-Hex-2-enoyl-[acp]. (3R)-3-Hydroxyhexanoyl-[acyl-carrier protein] <=> trans-Hex-2-enoyl-[acp] + H2O (R04954, EC 4.2.1.59). Catalysed by 3-hydroxyacyl-[acyl-carrier protein] dehydratase / trans-2-decenoyl-[acyl-carrier protein] isomerase: fabA; 3-hydroxyacyl-[acyl-carrier-protein] dehydratase: fabZ.
8) trans-Hex-2-enoyl-[acp] => Hexanoyl-[acp]. Hexanoyl-[acp] + NAD+ <=> trans-Hex-2-enoyl-[acp] + NADH + H+ (R04955, EC 1.3.1.9). Catalysed by enoyl-[acyl-carrier protein] reductase I: fabI; enoyl-[acyl-carrier protein] reductase / trans-2-enoyl-CoA reductase (NAD+): NCTC12125_03625. Alternatively: Hexanoyl-[acp] + NADP+ <=> trans-Hex-2-enoyl-[acp] + NADPH + H+ (R04956, EC 1.3.1.10). Catalysed by enoyl-[acyl-carrier protein] reductase I: fabI.
9) Hexanoyl-[acp] + Malonyl-[acyl-carrier protein] => 3-Oxooctanoyl-[acp]. Hexanoyl-[acp] + Malonyl-[acyl-carrier protein] <=> 3-Oxooctanoyl-[acp] + CO2 + Acyl-carrier protein (R04957, EC 2.3.1.179, 2.3.1.41). Catalysed by 3-oxoacyl-[acyl-carrier-protein] synthase I: fabB, NCTC12125_01961; 3-oxoacyl-[acyl-carrier-protein] synthase II: fabF_1, fabF_4.
10) 3-Oxooctanoyl-[acp] => (3R)-3-Hydroxyoctanoyl-[acyl-carrier protein]. (3R)-3-Hydroxyoctanoyl-[acyl-carrier protein] + NADP+ <=> 3-Oxooctanoyl-[acp] + NADPH + H+ (R04536, EC 1.1.1.100). Catalysed by 3-oxoacyl-[acyl-carrier protein] reductase: fabG_1, fabG_4, fabG_5.
11) (3R)-3-Hydroxyoctanoyl-[acyl-carrier protein] => trans-Oct-2-enoyl-[acp]. (3R)-3-Hydroxyoctanoyl-[acyl-carrier protein] <=> trans-Oct-2-enoyl-[acp] + H2O (R04537, EC 4.2.1.59). Catalysed by 3-hydroxyacyl-[acyl-carrier protein] dehydratase / trans-2-decenoyl-[acyl-carrier protein] isomerase: fabA; 3-hydroxyacyl-[acyl-carrier-protein] dehydratase: fabZ.
12) trans-Oct-2-enoyl-[acp] => Octanoyl-[acp]. Octanoyl-[acp] + NAD+ <=> trans-Oct-2-enoyl-[acp] + NADH + H+ (R04958, EC 1.3.1.9). Catalysed by enoyl-[acyl-carrier protein] reductase I: fabI; enoyl-[acyl-carrier protein] reductase / trans-2-enoyl-CoA reductase (NAD+): NCTC12125_03625. Alternatively: Octanoyl-[acp] + NADP+ <=> trans-Oct-2-enoyl-[acp] + NADPH + H+ (R04959, EC 1.3.1.10). Catalysed by enoyl-[acyl-carrier protein] reductase I: fabI.
13) Octanoyl-[acp] + Malonyl-[acyl-carrier protein] => 3-Oxodecanoyl-[acp]. Octanoyl-[acp] + Malonyl-[acyl-carrier protein] <=> 3-Oxodecanoyl-[acp] + CO2 + Acyl-carrier protein (R04960, EC 2.3.1.179, 2.3.1.41). Catalysed by 3-oxoacyl-[acyl-carrier-protein] synthase I: fabB, NCTC12125_01961; 3-oxoacyl-[acyl-carrier-protein] synthase II: fabF_1, fabF_4.
14) 3-Oxodecanoyl-[acp] => (3R)-3-Hydroxydecanoyl-[acyl-carrier protein]. (3R)-3-Hydroxydecanoyl-[acyl-carrier protein] + NADP+ <=> 3-Oxodecanoyl-[acp] + NADPH (R04534, EC 1.1.1.100). Catalysed by 3-oxoacyl-[acyl-carrier protein] reductase: fabG_1, fabG_4, fabG_5.
15) (3R)-3-Hydroxydecanoyl-[acyl-carrier protein] => trans-Dec-2-enoyl-[acp]. (3R)-3-Hydroxydecanoyl-[acyl-carrier protein] <=> trans-Dec-2-enoyl-[acp] + H2O (R04535, EC 4.2.1.59). Catalysed by 3-hydroxyacyl-[acyl-carrier protein] dehydratase / trans-2-decenoyl-[acyl-carrier protein] isomerase: fabA; 3-hydroxyacyl-[acyl-carrier-protein] dehydratase: fabZ.
16) trans-Dec-2-enoyl-[acp] => Decanoyl-[acp]. Decanoyl-[acp] + NAD+ <=> trans-Dec-2-enoyl-[acp] + NADH + H+ (R04961, EC 1.3.1.9). Catalysed by enoyl-[acyl-carrier protein] reductase I: fabI; enoyl-[acyl-carrier protein] reductase / trans-2-enoyl-CoA reductase (NAD+): NCTC12125_03625. Alternatively: Decanoyl-[acp] + NADP+ <=> trans-Dec-2-enoyl-[acp] + NADPH + H+ (R04962, EC 1.3.1.10). Catalysed by enoyl-[acyl-carrier protein] reductase I: fabI.
17) Decanoyl-[acp] + Malonyl-[acyl-carrier protein] => 3-Oxododecanoyl-[acp]. Decanoyl-[acp] + Malonyl-[acyl-carrier protein] <=> 3-Oxododecanoyl-[acp] + CO2 + Acyl-carrier protein (R04963, EC 2.3.1.179, 2.3.1.41). Catalysed by 3-oxoacyl-[acyl-carrier-protein] synthase I: fabB, NCTC12125_01961; 3-oxoacyl-[acyl-carrier-protein] synthase II: fabF_1, fabF_4.
18) 3-Oxododecanoyl-[acp] => (3R)-3-Hydroxydodecanoyl-[acyl-carrier protein]. (3R)-3-Hydroxydodecanoyl-[acyl-carrier protein] + NADP+ <=> 3-Oxododecanoyl-[acp] + NADPH + H+ (R04964, EC 1.1.1.100). Catalysed by 3-oxoacyl-[acyl-carrier protein] reductase: fabG_1, fabG_4, fabG_5.
19) (3R)-3-Hydroxydodecanoyl-[acyl-carrier protein] => trans-Dodec-2-enoyl-[acp]. (3R)-3-Hydroxydodecanoyl-[acyl-carrier protein] <=> trans-Dodec-2-enoyl-[acp] + H2O (R04965, EC 4.2.1.59). Catalysed by 3-hydroxyacyl-[acyl-carrier protein] dehydratase / trans-2-decenoyl-[acyl-carrier protein] isomerase: fabA; 3-hydroxyacyl-[acyl-carrier-protein] dehydratase: fabZ.
20) trans-Dodec-2-enoyl-[acp] => Dodecanoyl-[acyl-carrier protein]. Dodecanoyl-[acyl-carrier protein] + NAD+ <=> trans-Dodec-2-enoyl-[acp] + NADH + H+ (R04724, EC 1.3.1.9). Catalysed by enoyl-[acyl-carrier protein] reductase I: fabI; enoyl-[acyl-carrier protein] reductase / trans-2-enoyl-CoA reductase (NAD+): NCTC12125_03625. Alternatively: Dodecanoyl-[acyl-carrier protein] + NADP+ <=> trans-Dodec-2-enoyl-[acp] + NADPH + H+ (R04725, EC 1.3.1.10). Catalysed by enoyl-[acyl-carrier protein] reductase I: fabI.
21) Dodecanoyl-[acyl-carrier protein] + Malonyl-[acyl-carrier protein] => 3-Oxotetradecanoyl-[acp]. Dodecanoyl-[acyl-carrier protein] + Malonyl-[acyl-carrier protein] <=> 3-Oxotetradecanoyl-[acp] + CO2 + Acyl-carrier protein (R04726, EC 2.3.1.179, 2.3.1.41). Catalysed by 3-oxoacyl-[acyl-carrier-protein] synthase I: fabB, NCTC12125_01961; 3-oxoacyl-[acyl-carrier-protein] synthase II: fabF_1, fabF_4.
22) 3-Oxotetradecanoyl-[acp] => (3R)-3-Hydroxytetradecanoyl-[acyl-carrier protein]. (3R)-3-Hydroxytetradecanoyl-[acyl-carrier protein] + NADP+ <=> 3-Oxotetradecanoyl-[acp] + NADPH + H+ (R04566, EC 1.1.1.100). Catalysed by 3-oxoacyl-[acyl-carrier protein] reductase: fabG_1, fabG_4, fabG_5.
23) (3R)-3-Hydroxytetradecanoyl-[acyl-carrier protein] => trans-Tetradec-2-enoyl-[acp]. (3R)-3-Hydroxytetradecanoyl-[acyl-carrier protein] <=> trans-Tetradec-2-enoyl-[acp] + H2O (R04568, EC 4.2.1.59). Catalysed by 3-hydroxyacyl-[acyl-carrier protein] dehydratase / trans-2-decenoyl-[acyl-carrier protein] isomerase: fabA; 3-hydroxyacyl-[acyl-carrier-protein] dehydratase: fabZ.
24) trans-Tetradec-2-enoyl-[acp] => Tetradecanoyl-[acp]. Tetradecanoyl-[acp] + NAD+ <=> trans-Tetradec-2-enoyl-[acp] + NADH + H+ (R04966, EC 1.3.1.9). Catalysed by enoyl-[acyl-carrier protein] reductase I: fabI; enoyl-[acyl-carrier protein] reductase / trans-2-enoyl-CoA reductase (NAD+): NCTC12125_03625. Alternatively: Tetradecanoyl-[acp] + NADP+ <=> trans-Tetradec-2-enoyl-[acp] + NADPH + H+ (R04967, EC 1.3.1.10). Catalysed by enoyl-[acyl-carrier protein] reductase I: fabI.
25) Tetradecanoyl-[acp] + Malonyl-[acyl-carrier protein] => 3-Oxohexadecanoyl-[acp]. Tetradecanoyl-[acp] + Malonyl-[acyl-carrier protein] <=> 3-Oxohexadecanoyl-[acp] + CO2 + Acyl-carrier protein (R04968, EC 2.3.1.179, 2.3.1.41). Catalysed by 3-oxoacyl-[acyl-carrier-protein] synthase I: fabB, NCTC12125_01961; 3-oxoacyl-[acyl-carrier-protein] synthase II: fabF_1, fabF_4.
26) 3-Oxohexadecanoyl-[acp] => (3R)-3-Hydroxypalmitoyl-[acyl-carrier protein]. (3R)-3-Hydroxypalmitoyl-[acyl-carrier protein] + NADP+ <=> 3-Oxohexadecanoyl-[acp] + NADPH + H+ (R04543, EC 1.1.1.100). Catalysed by 3-oxoacyl-[acyl-carrier protein] reductase: fabG_1, fabG_4, fabG_5.
27) (3R)-3-Hydroxypalmitoyl-[acyl-carrier protein] => trans-Hexadec-2-enoyl-[acp]. (3R)-3-Hydroxypalmitoyl-[acyl-carrier protein] <=> trans-Hexadec-2-enoyl-[acp] + H2O (R04544, EC 4.2.1.59). Catalysed by 3-hydroxyacyl-[acyl-carrier protein] dehydratase / trans-2-decenoyl-[acyl-carrier protein] isomerase: fabA; 3-hydroxyacyl-[acyl-carrier-protein] dehydratase: fabZ.
28) trans-Hexadec-2-enoyl-[acp] => Hexadecanoyl-[acp]. Hexadecanoyl-[acp] + NAD+ <=> trans-Hexadec-2-enoyl-[acp] + NADH + H+ (R04969, EC 1.3.1.9). Catalysed by enoyl-[acyl-carrier protein] reductase I: fabI; enoyl-[acyl-carrier protein] reductase / trans-2-enoyl-CoA reductase (NAD+): NCTC12125_03625. Alternatively: Hexadecanoyl-[acp] + NADP+ <=> trans-Hexadec-2-enoyl-[acp] + NADPH + H+ (R04970, EC 1.3.1.10). Catalysed by enoyl-[acyl-carrier protein] reductase I: fabI.

beta-Oxidation (module M00087, complete in this genome)
1) Palmitoyl-CoA => trans-Hexadec-2-enoyl-CoA. Palmitoyl-CoA + FAD <=> trans-Hexadec-2-enoyl-CoA + FADH2 (R01279, EC 1.3.99.-). Catalysed by acyl-CoA dehydrogenase: NCTC12125_02800.
2) trans-Hexadec-2-enoyl-CoA <=> (S)-3-Hydroxyhexadecanoyl-CoA. (S)-3-Hydroxyhexadecanoyl-CoA <=> trans-Hexadec-2-enoyl-CoA + H2O (R04738, EC 4.2.1.17). Catalysed by enoyl-CoA hydratase: echA8_2 (NCTC12125_01348); 3-hydroxyacyl-CoA dehydrogenase / enoyl-CoA hydratase / 3-hydroxybutyryl-CoA epimerase: fadJ (NCTC12125_00335); 3-hydroxyacyl-CoA dehydrogenase / enoyl-CoA hydratase / 3-hydroxybutyryl-CoA epimerase / enoyl-CoA isomerase: fadB (NCTC12125_03550).
3) (S)-3-Hydroxyhexadecanoyl-CoA <=> 3-Oxopalmitoyl-CoA. (S)-3-Hydroxyhexadecanoyl-CoA + NAD+ <=> 3-Oxopalmitoyl-CoA + NADH + H+ (R04737, EC 1.1.1.35). Catalysed by 3-hydroxyacyl-CoA dehydrogenase / enoyl-CoA hydratase / 3-hydroxybutyryl-CoA epimerase: fadJ; 3-hydroxyacyl-CoA dehydrogenase / enoyl-CoA hydratase / 3-hydroxybutyryl-CoA epimerase / enoyl-CoA isomerase: fadB.
4) 3-Oxopalmitoyl-CoA <=> Tetradecanoyl-CoA + Acetyl-CoA. Tetradecanoyl-CoA + Acetyl-CoA <=> CoA + 3-Oxopalmitoyl-CoA (R03991, EC 2.3.1.16). Catalysed by acetyl-CoA acyltransferase: fadI (NCTC12125_00334), fadA_1 (NCTC12125_03551).
5) Tetradecanoyl-CoA => trans-Tetradec-2-enoyl-CoA. Tetradecanoyl-CoA + FAD <=> trans-Tetradec-2-enoyl-CoA + FADH2 (R03990, EC 1.3.99.-). Catalysed by acyl-CoA dehydrogenase: NCTC12125_02800.
6) trans-Tetradec-2-enoyl-CoA <=> (S)-3-Hydroxytetradecanoyl-CoA. (S)-3-Hydroxytetradecanoyl-CoA <=> trans-Tetradec-2-enoyl-CoA + H2O (R04740, EC 4.2.1.17). Catalysed by enoyl-CoA hydratase: echA8_2; 3-hydroxyacyl-CoA dehydrogenase / enoyl-CoA hydratase / 3-hydroxybutyryl-CoA epimerase: fadJ; 3-hydroxyacyl-CoA dehydrogenase / enoyl-CoA hydratase / 3-hydroxybutyryl-CoA epimerase / enoyl-CoA isomerase: fadB.
7) (S)-3-Hydroxytetradecanoyl-CoA <=> 3-Oxotetradecanoyl-CoA. (S)-3-Hydroxytetradecanoyl-CoA + NAD+ <=> 3-Oxotetradecanoyl-CoA + NADH (R04739, EC 1.1.1.35). Catalysed by 3-hydroxyacyl-CoA dehydrogenase / enoyl-CoA hydratase / 3-hydroxybutyryl-CoA epimerase: fadJ; 3-hydroxyacyl-CoA dehydrogenase / enoyl-CoA hydratase / 3-hydroxybutyryl-CoA epimerase / enoyl-CoA isomerase: fadB.
8) 3-Oxotetradecanoyl-CoA <=> Lauroyl-CoA + Acetyl-CoA. Lauroyl-CoA + Acetyl-CoA <=> CoA + 3-Oxotetradecanoyl-CoA (R03858, EC 2.3.1.16). Catalysed by acetyl-CoA acyltransferase: fadI, fadA_1.
9) Lauroyl-CoA => 2-trans-Dodecenoyl-CoA. Lauroyl-CoA + FAD <=> 2-trans-Dodecenoyl-CoA + FADH2 (R03857, EC 1.3.99.-). Catalysed by acyl-CoA dehydrogenase: NCTC12125_02800.
10) 2-trans-Dodecenoyl-CoA <=> (S)-3-Hydroxydodecanoyl-CoA. (S)-3-Hydroxydodecanoyl-CoA <=> 2-trans-Dodecenoyl-CoA + H2O (R04170, EC 4.2.1.17). Catalysed by enoyl-CoA hydratase: echA8_2; 3-hydroxyacyl-CoA dehydrogenase / enoyl-CoA hydratase / 3-hydroxybutyryl-CoA epimerase: fadJ; 3-hydroxyacyl-CoA dehydrogenase / enoyl-CoA hydratase / 3-hydroxybutyryl-CoA epimerase / enoyl-CoA isomerase: fadB.
11) (S)-3-Hydroxydodecanoyl-CoA <=> 3-Oxododecanoyl-CoA. (S)-3-Hydroxydodecanoyl-CoA + NAD+ <=> 3-Oxododecanoyl-CoA + NADH + H+ (R04741, EC 1.1.1.35). Catalysed by 3-hydroxyacyl-CoA dehydrogenase / enoyl-CoA hydratase / 3-hydroxybutyryl-CoA epimerase: fadJ; 3-hydroxyacyl-CoA dehydrogenase / enoyl-CoA hydratase / 3-hydroxybutyryl-CoA epimerase / enoyl-CoA isomerase: fadB.
12) 3-Oxododecanoyl-CoA <=> Decanoyl-CoA + Acetyl-CoA. Decanoyl-CoA + Acetyl-CoA <=> CoA + 3-Oxododecanoyl-CoA (R04742, EC 2.3.1.16). Catalysed by acetyl-CoA acyltransferase: fadI, fadA_1.
13) Decanoyl-CoA => trans-Dec-2-enoyl-CoA. Decanoyl-CoA + FAD <=> trans-Dec-2-enoyl-CoA + FADH2 (R04754, EC 1.3.99.-). Catalysed by acyl-CoA dehydrogenase: NCTC12125_02800.
14) trans-Dec-2-enoyl-CoA <=> (S)-Hydroxydecanoyl-CoA. (S)-Hydroxydecanoyl-CoA <=> trans-Dec-2-enoyl-CoA + H2O (R04744, EC 4.2.1.17). Catalysed by enoyl-CoA hydratase: echA8_2; 3-hydroxyacyl-CoA dehydrogenase / enoyl-CoA hydratase / 3-hydroxybutyryl-CoA epimerase: fadJ; 3-hydroxyacyl-CoA dehydrogenase / enoyl-CoA hydratase / 3-hydroxybutyryl-CoA epimerase / enoyl-CoA isomerase: fadB.
15) (S)-Hydroxydecanoyl-CoA <=> 3-Oxodecanoyl-CoA. Reaction R04743. No gene is listed for this step.
16) 3-Oxodecanoyl-CoA <=> Octanoyl-CoA + Acetyl-CoA. Octanoyl-CoA + Acetyl-CoA <=> CoA + 3-Oxodecanoyl-CoA (R03778, EC 2.3.1.16). Catalysed by acetyl-CoA acyltransferase: fadI, fadA_1.
17) Octanoyl-CoA => trans-Oct-2-enoyl-CoA. Octanoyl-CoA + FAD <=> trans-Oct-2-enoyl-CoA + FADH2 (R03777, EC 1.3.99.-). Catalysed by acyl-CoA dehydrogenase: NCTC12125_02800.
18) trans-Oct-2-enoyl-CoA <=> (S)-3-Hydroxyoctanoyl-CoA. (S)-3-Hydroxyoctanoyl-CoA <=> trans-Oct-2-enoyl-CoA + H2O (R04746, EC 4.2.1.17). Catalysed by enoyl-CoA hydratase: echA8_2; 3-hydroxyacyl-CoA dehydrogenase / enoyl-CoA hydratase / 3-hydroxybutyryl-CoA epimerase: fadJ; 3-hydroxyacyl-CoA dehydrogenase / enoyl-CoA hydratase / 3-hydroxybutyryl-CoA epimerase / enoyl-CoA isomerase: fadB.
19) (S)-3-Hydroxyoctanoyl-CoA <=> 3-Oxooctanoyl-CoA. (S)-3-Hydroxyoctanoyl-CoA + NAD+ <=> 3-Oxooctanoyl-CoA + NADH + H+ (R04745, EC 1.1.1.35). Catalysed by 3-hydroxyacyl-CoA dehydrogenase / enoyl-CoA hydratase / 3-hydroxybutyryl-CoA epimerase: fadJ; 3-hydroxyacyl-CoA dehydrogenase / enoyl-CoA hydratase / 3-hydroxybutyryl-CoA epimerase / enoyl-CoA isomerase: fadB.
20) 3-Oxooctanoyl-CoA <=> Hexanoyl-CoA + Acetyl-CoA. Hexanoyl-CoA + Acetyl-CoA <=> CoA + 3-Oxooctanoyl-CoA (R04747, EC 2.3.1.16). Catalysed by acetyl-CoA acyltransferase: fadI, fadA_1.
21) Hexanoyl-CoA => trans-Hex-2-enoyl-CoA. Hexanoyl-CoA + FAD <=> trans-Hex-2-enoyl-CoA + FADH2 (R04751, EC 1.3.99.-). Catalysed by acyl-CoA dehydrogenase: NCTC12125_02800.
22) trans-Hex-2-enoyl-CoA <=> (S)-Hydroxyhexanoyl-CoA. (S)-Hydroxyhexanoyl-CoA <=> trans-Hex-2-enoyl-CoA + H2O (R04749, EC 4.2.1.17). Catalysed by enoyl-CoA hydratase: echA8_2; 3-hydroxyacyl-CoA dehydrogenase / enoyl-CoA hydratase / 3-hydroxybutyryl-CoA epimerase: fadJ; 3-hydroxyacyl-CoA dehydrogenase / enoyl-CoA hydratase / 3-hydroxybutyryl-CoA epimerase / enoyl-CoA isomerase: fadB.
23) (S)-Hydroxyhexanoyl-CoA <=> 3-Oxohexanoyl-CoA. (S)-Hydroxyhexanoyl-CoA + NAD+ <=> 3-Oxohexanoyl-CoA + NADH + H+ (R04748, EC 1.1.1.35). Catalysed by 3-hydroxyacyl-CoA dehydrogenase / enoyl-CoA hydratase / 3-hydroxybutyryl-CoA epimerase: fadJ; 3-hydroxyacyl-CoA dehydrogenase / enoyl-CoA hydratase / 3-hydroxybutyryl-CoA epimerase / enoyl-CoA isomerase: fadB.
24) 3-Oxohexanoyl-CoA <=> Butanoyl-CoA + Acetyl-CoA. Acetyl-CoA + Butanoyl-CoA <=> CoA + 3-Oxohexanoyl-CoA (R01177, EC 2.3.1.16, 2.3.1.9). Catalysed by acetyl-CoA C-acetyltransferase: thlA (NCTC12125_04809); acetyl-CoA acyltransferase: fadI, fadA_1.
25) Butanoyl-CoA <=> Crotonoyl-CoA. Butanoyl-CoA + FAD <=> FADH2 + Crotonoyl-CoA (R01175, EC 1.3.99.-). Catalysed by acyl-CoA dehydrogenase: NCTC12125_02800.
26) Crotonoyl-CoA <=> (S)-3-Hydroxybutanoyl-CoA. (S)-3-Hydroxybutanoyl-CoA <=> Crotonoyl-CoA + H2O (R03026, EC 4.2.1.17). Catalysed by enoyl-CoA hydratase: echA8_2; 3-hydroxyacyl-CoA dehydrogenase / enoyl-CoA hydratase / 3-hydroxybutyryl-CoA epimerase: fadJ; 3-hydroxyacyl-CoA dehydrogenase / enoyl-CoA hydratase / 3-hydroxybutyryl-CoA epimerase / enoyl-CoA isomerase: fadB.
27) (S)-3-Hydroxybutanoyl-CoA <=> Acetoacetyl-CoA. (S)-3-Hydroxybutanoyl-CoA + NAD+ <=> Acetoacetyl-CoA + NADH + H+ (R01975, EC 1.1.1.35). Catalysed by 3-hydroxyacyl-CoA dehydrogenase / enoyl-CoA hydratase / 3-hydroxybutyryl-CoA epimerase: fadJ; 3-hydroxyacyl-CoA dehydrogenase / enoyl-CoA hydratase / 3-hydroxybutyryl-CoA epimerase / enoyl-CoA isomerase: fadB.
28) Acetoacetyl-CoA <=> Acetyl-CoA. 2 Acetyl-CoA <=> CoA + Acetoacetyl-CoA (R00238, EC 2.3.1.16, 2.3.1.9). Catalysed by acetyl-CoA C-acetyltransferase: thlA; acetyl-CoA acyltransferase: fadI, fadA_1.

Fatty acid biosynthesis, initiation (module M00082, complete in this genome)
1) Acetyl-CoA => Malonyl-CoA. ATP + Acetyl-CoA + HCO3- <=> ADP + Orthophosphate + Malonyl-CoA (R00742, EC 6.4.1.2). Catalysed by acetyl-CoA carboxylase, biotin carboxylase subunit: accC_1 (NCTC12125_04374); acetyl-CoA carboxylase carboxyl transferase subunit alpha: accA (NCTC12125_02839); acetyl-CoA carboxylase carboxyl transferase subunit beta: accD_1 (NCTC12125_00357); acetyl-CoA carboxylase biotin carboxyl carrier protein: accB (NCTC12125_04376).
2) Malonyl-CoA => Malonyl-[acyl-carrier protein]. Malonyl-CoA + Acyl-carrier protein <=> CoA + Malonyl-[acyl-carrier protein] (R01626, EC 2.3.1.39). Catalysed by [acyl-carrier-protein] S-malonyltransferase: fabD_1 (NCTC12125_01803).
3) From the substrate of step 1: Acetyl-CoA => Acetyl-[acyl-carrier protein]. Reaction R01624. No gene is listed for this step.
4) Acetyl-[acyl-carrier protein] + Malonyl-[acyl-carrier protein] => Acetoacetyl-[acp]. Reaction R04355 (fabB, NCTC12125_01961, fabF_1, fabF_4), as in step 1 of module M00083.
Alternative to steps 3-4: Acetyl-CoA + Malonyl-[acyl-carrier protein] => Acetoacetyl-[acp]. Acetyl-CoA + Malonyl-[acyl-carrier protein] <=> Acetoacetyl-[acp] + CoA + CO2 (R10707, EC 2.3.1.180). Catalysed by 3-oxoacyl-[acyl-carrier-protein] synthase III: fabH (NCTC12125_01804).

Further reactions
Hexadecanoyl-[acp] => 3-Oxostearoyl-[acp]. Hexadecanoyl-[acp] + Malonyl-[acyl-carrier protein] <=> 3-Oxostearoyl-[acp] + Acyl-carrier protein + CO2 (R07762, EC 2.3.1.179, 2.3.1.41). Catalysed by 3-oxoacyl-[acyl-carrier-protein] synthase I: fabB, NCTC12125_01961; 3-oxoacyl-[acyl-carrier-protein] synthase II: fabF_1, fabF_4.
3-Oxostearoyl-[acp] => (3R)-3-Hydroxyoctadecanoyl-[acyl-carrier protein]. 3-Oxostearoyl-[acp] + NADPH + H+ <=> (3R)-3-Hydroxyoctadecanoyl-[acyl-carrier protein] + NADP+ (R07763, EC 1.1.1.100). Catalysed by 3-oxoacyl-[acyl-carrier protein] reductase: fabG_1, fabG_4, fabG_5.
(3R)-3-Hydroxyoctadecanoyl-[acyl-carrier protein] => (2E)-Octadecenoyl-[acp]. (3R)-3-Hydroxyoctadecanoyl-[acyl-carrier protein] <=> (2E)-Octadecenoyl-[acp] + H2O (R07764, EC 2.3.1.-, 4.2.1.-). Catalysed by 3-hydroxyacyl-[acyl-carrier-protein] dehydratase: fabZ.
(2E)-Octadecenoyl-[acp] => Octadecanoyl-[acyl-carrier protein]. (2E)-Octadecenoyl-[acp] + NADH + H+ <=> Octadecanoyl-[acyl-carrier protein] + NAD+ (R07765, EC 1.3.1.9). Catalysed by enoyl-[acyl-carrier protein] reductase I: fabI.

Modules complete in this genome
Fatty acid biosynthesis, initiation (M00082)
Fatty acid biosynthesis, elongation (M00083)
beta-Oxidation (M00087)
